GCA_000297775.1 (dienerlab/2026_strain_course): 4-amino-2-methyl-5-diphosphomethylpyrimidine biosynthesis
Organism: an organism or community that the file does not name
3 reactions and 2 genes.

1. 4-amino-2-methyl-5-phosphomethylpyrimidine synthetase (rxn08131_c0), EC 4.1.99.17
   H2O + NAD + AIR → 4 H+ + NADH + 2 Formate + 4-Amino-5-phosphomethyl-2-methylpyrimidine  (cytosol)
   Genes: JH815522_1_11

2. ATP:4-amino-2-methyl-5-phosphomethylpyrimidine phosphotransferase (rxn03108_c0), EC 2.7.4.7
   H+ + ATP + 4-Amino-5-phosphomethyl-2-methylpyrimidine ⇌ ADP + 4-Amino-2-methyl-5-diphosphomethylpyrimidine  (cytosol)
   Genes: JH815514_1_105

3. thiC (gene name) (rxn20643_c0), EC 4.1.99.17
   S-Adenosyl-L-methionine + AIR → 2 H+ + L-Methionine + Formate + 4-Amino-5-phosphomethyl-2-methylpyrimidine + 5'-Deoxyadenosine + CO  (cytosol)
   Genes: JH815522_1_11

Genes: JH815514_1_105, JH815522_1_11